blankName (saracardoso/Metabolic_Models), a genome-scale metabolic model of Homo sapiens: subsystems with one or two reactions

- H+ + heptadecanoyl-CoA + NADPH + O2 -> (10Z)-heptadecenoyl-CoA + 2 H2O + NADP+ in the cytosol. MAR02288 (EC 1.14.19.1), encoded by SCD or SCD5.
- H+ + heptadecanoyl-CoA + NADPH + O2 -> 9-heptadecenoyl-CoA + 2 H2O + NADP+ in the cytosol. MAR02289 (EC 1.14.19.1), encoded by SCD or SCD5.
Subsystem: Fatty acid desaturation (odd-chain)

- H+ + lipoic acid + NADH <-> dihydrolipoate + NAD+ in the cytosol. MAR06397 (EC 1.8.1.4), encoded by DLD.
Subsystem: Lipoic acid metabolism

- 10 CoA + 10 H2O + 10 NAD+ + 10 O2 + tricosanoyl-CoA -> 10 acetyl-CoA + 10 H+ + 10 H2O2 + 10 NADH + propanoyl-CoA in the peroxisome. MAR03056, no gene assigned. PMID 16756494. Closed in the default model.
Subsystem: Beta oxidation of odd-chain fatty acids (peroxisomal)

- 2 ATP + CO2 + H2O + NH4+ -> 2 ADP + carbamoyl-phosphate + 3 H+ + Pi in the mitochondria. Carbon-Dioxide:Ammonia Ligase (ADP-Forming, Carbamate-Phosphorylating) (EC 6.3.4.16), encoded by CPS1. PMID 15897806, 175068, 2893372, 3886433, 4347313, 7248316.
- 4-aminobutanal <-> 1-pyrroline + H2O in the cytosol. RE0691C, no gene assigned. PMID 10047787, 7040832.
Subsystem: Urea cycle

- monodehydroascorbate -> dehydroascorbic acid + H+ in the cytosol. RE2898C (EC 1.1.1.188), no gene assigned. PMID 11160563. Closed in the default model.
Subsystem: Vitamin C metabolism

- FAD + H2O -> AMP + 2 H+ + FMN in the extracellular. FAD Diphosphatase, encoded by ENPP1.
Subsystem: Vitamin B2 metabolism

- H2O + CoA -> Pi + dephospho-CoA in the extracellular. Lysosomal Acid Phosphorylase (CoA), no gene assigned. Closed in the default model.
Subsystem: CoA catabolism

- ATP + CoA + benzoate -> AMP + PPi + Benzoyl Coenzyme A in the mitochondria. Benzoyl Coenzyme A Formation, no gene assigned. PMID 20849615, 23342949.
- glycine + Benzoyl Coenzyme A -> CoA + H+ + hippurate in the mitochondria. Hippurate (Benzoylglycinate) Formation, no gene assigned. PMID 20849615, 23342949.
Subsystem: Hippurate metabolism